Metabolic pathways - Jeotgalicoccus sp. ATCC 8456 (part 5 of 5)
KEGG pathway jea01100
Organism: Jeotgalicoccus sp. ATCC 8456 (Prokaryotes > Bacteria > Bacilli > Jeotgalicoccus)
Projected from a reference pathway through KEGG orthologs, so not all of it need apply to this organism.

[Further reactions]
Maltose <=> D-Glucose. Maltose + H2O <=> 2 D-Glucose (R00028, EC 3.2.1.20). Catalysed by alpha-glucosidase: JEM45_07465.
4a-Hydroxytetrahydrobiopterin <=> Dihydrobiopterin. 4a-Hydroxytetrahydrobiopterin <=> Dihydrobiopterin + H2O (R04734, EC 4.2.1.96). Catalysed by 4a-hydroxytetrahydrobiopterin dehydratase: JEM45_07065.
Tetrahydrobiopterin <=> 7,8-Dihydrobiopterin. Tetrahydrobiopterin + NADP+ <=> 7,8-Dihydrobiopterin + NADPH + H+ (R11765, EC 1.5.1.3). Catalysed by dihydrofolate reductase: JEM45_01775, JEM45_07300.
Reduced FMN <=> FMN. Reduced FMN + NADP+ <=> FMN + NADPH + H+ (R05706, EC 1.5.1.38). Catalysed by FMN reductase: JEM45_08520; FMN reductase (NADPH): nfsA (JEM45_00280).
Molybdoenzyme molybdenum cofactor <=> Guanylyl molybdenum cofactor. Molybdoenzyme molybdenum cofactor + GTP <=> Guanylyl molybdenum cofactor + Diphosphate (R11581, EC 2.7.7.77). Catalysed by molybdenum cofactor guanylyltransferase: mobA (JEM45_05560).
5-Oxoproline <=> L-Glutamate. ATP + 5-Oxoproline + 2 H2O <=> ADP + Orthophosphate + L-Glutamate (R00251, EC 3.5.2.9). Catalysed by 5-oxoprolinase (ATP-hydrolysing) subunit A: JEM45_10370.
Propanoate <=> Propanoyl-CoA. ATP + Propanoate + CoA <=> AMP + Diphosphate + Propanoyl-CoA (R00925, EC 6.2.1.1). Catalysed by acetyl-CoA synthetase: acsA.
Propanoate <=> Propanoyl phosphate. ATP + Propanoate <=> ADP + Propanoyl phosphate (R01353, EC 2.7.2.1). Catalysed by acetate kinase: JEM45_00990.
D-Tagatose 6-phosphate <=> D-Tagatose 1,6-bisphosphate. D-Tagatose 6-phosphate + ATP <=> D-Tagatose 1,6-bisphosphate + ADP (R03236, EC 2.7.1.11). Catalysed by 6-phosphofructokinase 1: pfkA.
D-Tagatose 6-phosphate <=> D-Tagatose 1,6-bisphosphate. CTP + D-Tagatose 6-phosphate <=> CDP + D-Tagatose 1,6-bisphosphate (R03237, EC 2.7.1.11). Catalysed by 6-phosphofructokinase 1: pfkA.
D-Tagatose 6-phosphate <=> D-Tagatose 1,6-bisphosphate. UTP + D-Tagatose 6-phosphate <=> UDP + D-Tagatose 1,6-bisphosphate (R03238, EC 2.7.1.11). Catalysed by 6-phosphofructokinase 1: pfkA.
D-Tagatose 6-phosphate <=> D-Tagatose 1,6-bisphosphate. ITP + D-Tagatose 6-phosphate <=> IDP + D-Tagatose 1,6-bisphosphate (R03239, EC 2.7.1.11). Catalysed by 6-phosphofructokinase 1: pfkA.
myo-Inositol 4-phosphate <=> myo-Inositol. myo-Inositol 4-phosphate + H2O <=> myo-Inositol + Orthophosphate (R01186, EC 3.1.3.25). Catalysed by myo-inositol-1(or 4)-monophosphatase: JEM45_04135.
4-Aminobutyraldehyde <=> 4-Aminobutanoate. 4-Aminobutyraldehyde + NADP+ + H2O <=> 4-Aminobutanoate + NADPH + H+ (R01986, EC 1.2.1.3). Catalysed by aldehyde dehydrogenase (NAD+): JEM45_06610, JEM45_06815.
4-Aminobutyraldehyde <=> 4-Aminobutanoate. 4-Aminobutyraldehyde + NAD+ + H2O <=> 4-Aminobutanoate + NADH + H+ (R02549, EC 1.2.1.3). Catalysed by aldehyde dehydrogenase (NAD+): JEM45_06610, JEM45_06815.
Putrescine <=> N-Acetylputrescine. Acetyl-CoA + Putrescine <=> CoA + N-Acetylputrescine (R01154, EC 2.3.1.57). Catalysed by diamine N-acetyltransferase: JEM45_10445.
Creatinine <=> Creatine. Creatinine + H2O <=> Creatine (R01884, EC 3.5.2.10). Catalysed by creatinine amidohydrolase: JEM45_05490.
Creatinine <=> N-Methylhydantoin. Creatinine + H2O <=> N-Methylhydantoin + Ammonia (R02922, EC 3.5.4.21). Catalysed by cytosine/creatinine deaminase: JEM45_08145.
N-Methylhydantoin <=> N-Carbamoylsarcosine. ATP + N-Methylhydantoin + 2 H2O <=> ADP + Orthophosphate + N-Carbamoylsarcosine (R03187, EC 3.5.2.14). Catalysed by N-methylhydantoinase A: JEM45_08245; N-methylhydantoinase B: JEM45_08250.
3'-Phosphoadenylyl sulfate <=> Adenylyl sulfate. 3'-Phosphoadenylyl sulfate + H2O <=> Adenylyl sulfate + Orthophosphate (R00508, EC 3.1.3.7). Catalysed by bifunctional oligoribonuclease and PAP phosphatase NrnA: JEM45_01035.
Raffinose <=> Melibiose. Raffinose + H2O <=> Melibiose + D-Fructose (R02410, EC 3.2.1.26). Catalysed by beta-fructofuranosidase: JEM45_09910.
Stachyose <=> D-Gal alpha 1->6D-Gal alpha 1->6D-Glucose. Stachyose + H2O <=> D-Gal alpha 1->6D-Gal alpha 1->6D-Glucose + D-Fructose (R03635, EC 3.2.1.26). Catalysed by beta-fructofuranosidase: JEM45_09910.
sn-Glycerol 3-phosphate <=> Glycerone phosphate. sn-Glycerol 3-phosphate + NAD+ <=> Glycerone phosphate + NADH + H+ (R00842, EC 1.1.1.94). Catalysed by glycerol-3-phosphate dehydrogenase (NAD(P)+): JEM45_01980.
sn-Glycerol 3-phosphate <=> Glycerone phosphate. sn-Glycerol 3-phosphate + NADP+ <=> Glycerone phosphate + NADPH + H+ (R00844, EC 1.1.1.94). Catalysed by glycerol-3-phosphate dehydrogenase (NAD(P)+): JEM45_01980.
sn-Glycerol 3-phosphate <=> Glycerol. ATP + Glycerol <=> ADP + sn-Glycerol 3-phosphate (R00847, EC 2.7.1.30). Catalysed by glycerol kinase: glpK (JEM45_04670).
sn-Glycerol 3-phosphate <=> Glycerone phosphate. sn-Glycerol 3-phosphate + FAD <=> Glycerone phosphate + FADH2 (R00848, EC 1.1.5.3). Catalysed by glycerol-3-phosphate dehydrogenase: JEM45_04675.
sn-Glycerol 3-phosphate <=> 1-Acyl-sn-glycerol 3-phosphate. Acyl phosphate + sn-Glycerol 3-phosphate <=> 1-Acyl-sn-glycerol 3-phosphate + Orthophosphate (R12241, EC 2.3.1.275). Catalysed by acyl phosphate:glycerol-3-phosphate acyltransferase: plsY (JEM45_01455).
1,2-Diacyl-sn-glycerol <=> Phosphatidate. ATP + 1,2-Diacyl-sn-glycerol <=> ADP + Phosphatidate (R02240, EC 2.7.1.107). Catalysed by diacylglycerol kinase (ATP): JEM45_10665.
1,2-Diacyl-sn-glycerol <=> 3-D-Glucosyl-1,2-diacylglycerol. UDP-glucose + 1,2-Diacyl-sn-glycerol <=> UDP + 3-D-Glucosyl-1,2-diacylglycerol (R02689, EC 2.4.1.315). Catalysed by processive 1,2-diacylglycerol beta-glucosyltransferase: JEM45_07095.
3-D-Glucosyl-1,2-diacylglycerol <=> Diglucosyldiacylglycerol. 3-D-Glucosyl-1,2-diacylglycerol + UDP-glucose <=> Diglucosyldiacylglycerol + UDP (R04377, EC 2.4.1.315). Catalysed by processive 1,2-diacylglycerol beta-glucosyltransferase: JEM45_07095.
CDP-diacylglycerol <=> Phosphatidylglycerophosphate. CDP-diacylglycerol + sn-Glycerol 3-phosphate <=> CMP + Phosphatidylglycerophosphate (R01801, EC 2.7.8.5). Catalysed by CDP-diacylglycerol---glycerol-3-phosphate 3-phosphatidyltransferase: pgsA (JEM45_03490).
Phosphatidylglycerophosphate <=> Phosphatidylglycerol. Phosphatidylglycerophosphate + H2O <=> Phosphatidylglycerol + Orthophosphate (R02029, EC 3.1.3.27). Catalysed by phosphatidylglycerophosphatase: JEM45_02605.
Cardiolipin <=> Phosphatidylglycerol. 2 Phosphatidylglycerol <=> Cardiolipin + Glycerol (R07390, EC 2.7.8.-). Catalysed by cardiolipin synthase A/B: cls (JEM45_09735).
Glutathione <=> Cys-Gly. Glutathione + H2O <=> Cys-Gly + L-Glutamate (R00494, EC 3.4.19.13). Catalysed by gamma-glutamyltranspeptidase / glutathione hydrolase: JEM45_05460.
Cys-Gly <=> Glycine + L-Cysteine. Cys-Gly + H2O <=> L-Cysteine + Glycine (R00899, EC 3.4.11.1). Catalysed by leucyl aminopeptidase: JEM45_04845.
Glutathione <=> (5-L-Glutamyl)-L-amino acid. Glutathione + L-Amino acid <=> Cys-Gly + (5-L-Glutamyl)-L-amino acid (R01262, EC 2.3.2.2). Catalysed by gamma-glutamyltranspeptidase / glutathione hydrolase: JEM45_05460.
R-S-Glutathione <=> R-S-Cysteinylglycine. R-S-Glutathione + H2O <=> R-S-Cysteinylglycine + L-Glutamate (R03916, EC 2.3.2.2). Catalysed by gamma-glutamyltranspeptidase / glutathione hydrolase: JEM45_05460.
R-S-Cysteinylglycine <=> S-Substituted L-cysteine. R-S-Cysteinylglycine + H2O <=> S-Substituted L-cysteine + Glycine (R04951, EC 3.4.11.1). Catalysed by leucyl aminopeptidase: JEM45_04845.
Glutathione disulfide <=> Glutathione. Hydrogen peroxide + 2 Glutathione <=> Glutathione disulfide + 2 H2O (R00274, EC 1.11.1.9). Catalysed by glutathione peroxidase: JEM45_03420.
Nitroalkane <=> Nitrite. Ethylnitronate + Oxygen + Reduced FMN <=> Acetaldehyde + Nitrite + FMN + H2O (R00025, EC 1.13.12.16). Catalysed by nitronate monooxygenase: JEM45_10685.
(R)-Malate <=> Pyruvate. (R)-Malate + NAD+ <=> Pyruvate + CO2 + NADH + H+ (R00215, EC 1.1.1.83). Catalysed by tartrate dehydrogenase/decarboxylase / D-malate dehydrogenase: JEM45_09980.
L-Asparagine <=> L-Aspartate. L-Asparagine + H2O <=> L-Aspartate + Ammonia (R00485, EC 3.5.1.1). Catalysed by L-asparaginase: JEM45_09975.
ITP <=> IMP. ITP + H2O <=> IMP + Diphosphate (R00720, EC 3.6.1.66). Catalysed by XTP/dITP diphosphohydrolase: JEM45_01240.
ITP <=> IDP. ATP + IDP <=> ADP + ITP (R00722, EC 2.7.4.6). Catalysed by nucleoside-diphosphate kinase: ndk.
D-Ribose <=> D-Ribose 5-phosphate. ATP + D-Ribose <=> ADP + D-Ribose 5-phosphate (R01051, EC 2.7.1.15). Catalysed by ribokinase: rbsK (JEM45_10110).
ADP-ribose <=> D-Ribose 5-phosphate. ADP-ribose + H2O <=> AMP + D-Ribose 5-phosphate (R01054, EC 3.6.1.13, 3.6.1.-). Catalysed by ADP-ribose diphosphatase: JEM45_02080.
Butanoylphosphate <=> Butanoyl-CoA. Butanoyl-CoA + Orthophosphate <=> CoA + Butanoylphosphate (R01174, EC 2.3.1.19). Catalysed by phosphate butyryltransferase: JEM45_02145.
2-Oxosuccinamate <=> Oxaloacetate. 2-Oxosuccinamate + H2O <=> Oxaloacetate + Ammonia (R00348, EC 3.5.1.3). Catalysed by omega-amidase: JEM45_08285.
Acyl-[acyl-carrier protein] <=> trans-2,3-Dehydroacyl-[acyl-carrier protein]. Acyl-[acyl-carrier protein] + NADP+ <=> trans-2,3-Dehydroacyl-[acyl-carrier protein] + NADPH + H+ (R01404, EC 1.3.1.10). Catalysed by enoyl-[acyl-carrier protein] reductase I: fabI.
5-Methylcytosine <=> Thymine. 5-Methylcytosine + H2O <=> Thymine + Ammonia (R01411, EC 3.5.4.1). Catalysed by cytosine/creatinine deaminase: JEM45_08145.
Butanoylphosphate <=> Butanoic acid. ATP + Butanoic acid <=> ADP + Butanoylphosphate (R01688, EC 2.7.2.7). Catalysed by butyrate kinase: buk (JEM45_02135).
Pyridoxal <=> Pyridoxamine. Pyridoxamine + H2O + Oxygen <=> Pyridoxal + Ammonia + Hydrogen peroxide (R01710, EC 1.4.3.5). Catalysed by pyridoxamine 5'-phosphate oxidase: JEM45_08325.
Pyridoxal <=> Pyridoxine. Pyridoxine + Oxygen <=> Pyridoxal + Hydrogen peroxide (R01711, EC 1.4.3.5). Catalysed by pyridoxamine 5'-phosphate oxidase: JEM45_08325.
(R)-S-Lactoylglutathione <=> (R)-Lactate. (R)-S-Lactoylglutathione + H2O <=> Glutathione + (R)-Lactate (R01736, EC 3.1.2.6). Catalysed by hydroxyacylglutathione hydrolase: JEM45_02295.
2-Keto-D-gluconic acid <=> D-Gluconic acid. D-Gluconic acid + FAD <=> 2-Keto-D-gluconic acid + FADH2 (R01741, EC 1.1.99.3). Catalysed by gluconate 2-dehydrogenase alpha chain: JEM45_04535, JEM45_08090; gluconate 2-dehydrogenase gamma chain: JEM45_04540, JEM45_08085.
O-Acetyl-L-homoserine <=> L-Homoserine. Acetyl-CoA + L-Homoserine <=> CoA + O-Acetyl-L-homoserine (R01776, EC 2.3.1.31). Catalysed by homoserine O-succinyltransferase/O-acetyltransferase: metA.
O-Acetyl-L-homoserine <=> L-Homocysteine. O-Acetyl-L-homoserine + Thiosulfate + Thioredoxin + H+ <=> L-Homocysteine + Sulfite + Thioredoxin disulfide + Acetate (R02026). Catalysed by cystathionine gamma-synthase: JEM45_06560, JEM45_07205.
Imidazole-4-acetaldehyde <=> Imidazole-4-acetate. Imidazole-4-acetaldehyde + NAD+ + H2O <=> Imidazole-4-acetate + NADH + H+ (R04065, EC 1.2.1.3). Catalysed by aldehyde dehydrogenase (NAD+): JEM45_06610, JEM45_06815.
Nicotinamide-beta-riboside <=> Nicotinamide. Nicotinamide-beta-riboside + Orthophosphate <=> Nicotinamide + alpha-D-Ribose 1-phosphate (R02294, EC 2.4.2.1). Catalysed by purine-nucleoside phosphorylase: deoD.
Nicotinamide D-ribonucleotide <=> NAD+. ATP + Nicotinamide D-ribonucleotide <=> Diphosphate + NAD+ (R00137, EC 2.7.7.1, 2.7.7.18). Catalysed by nicotinate-nucleotide adenylyltransferase: nadD; HTH-type transcriptional regulator, transcriptional repressor of NAD biosynthesis genes: JEM45_06465.
Nicotinamide-beta-riboside <=> Nicotinamide D-ribonucleotide. ATP + Nicotinamide-beta-riboside <=> ADP + Nicotinamide D-ribonucleotide (R02324, EC 2.7.1.22). Catalysed by HTH-type transcriptional regulator, transcriptional repressor of NAD biosynthesis genes: JEM45_06465.
Deoxycytidine <=> Deoxyuridine. Deoxycytidine + H2O <=> Deoxyuridine + Ammonia (R02485, EC 3.5.4.5). Catalysed by cytidine deaminase: cdd.
Deoxyuridine <=> dUMP. ATP + Deoxyuridine <=> ADP + dUMP (R02099, EC 2.7.1.21). Catalysed by thymidine kinase: JEM45_06910.
Deoxyuridine <=> Uracil. Deoxyuridine + Orthophosphate <=> Uracil + 2-Deoxy-D-ribose 1-phosphate (R02484, EC 2.4.2.2, 2.4.2.1). Catalysed by pyrimidine-nucleoside phosphorylase: JEM45_06060; purine-nucleoside phosphorylase: deoD.
(R)-S-Lactoylglutathione <=> Methylglyoxal. (R)-S-Lactoylglutathione <=> Glutathione + Methylglyoxal (R02530, EC 4.4.1.5). Catalysed by lactoylglutathione lyase: JEM45_09120.
2-Deoxy-D-ribose 1-phosphate <=> 2-Deoxy-D-ribose 5-phosphate (R02749, EC 5.4.2.7). Catalysed by phosphopentomutase: deoB.
2-Deoxy-D-ribose 5-phosphate <=> D-Glyceraldehyde 3-phosphate. 2-Deoxy-D-ribose 5-phosphate <=> D-Glyceraldehyde 3-phosphate + Acetaldehyde (R01066, EC 4.1.2.4). Catalysed by deoxyribose-phosphate aldolase: deoC (JEM45_02495).
2-Deoxy-D-ribose 5-phosphate <=> Deoxyribose. 2-Deoxy-D-ribose 5-phosphate + ADP <=> Deoxyribose + ATP (R02750, EC 2.7.1.15). Catalysed by ribokinase: rbsK.
3-Oxoacyl-[acyl-carrier protein] <=> (3R)-3-Hydroxyacyl-[acyl-carrier protein]. (3R)-3-Hydroxyacyl-[acyl-carrier protein] + NADP+ <=> 3-Oxoacyl-[acyl-carrier protein] + NADPH + H+ (R02767, EC 1.1.1.100). Catalysed by 3-oxoacyl-[acyl-carrier protein] reductase: JEM45_03505, fabG.
(3R)-3-Hydroxyacyl-[acyl-carrier protein] <=> trans-2,3-Dehydroacyl-[acyl-carrier protein]. (3R)-3-Hydroxyacyl-[acyl-carrier protein] <=> trans-2,3-Dehydroacyl-[acyl-carrier protein] + H2O (R10208, EC 4.2.1.59). Catalysed by 3-hydroxyacyl-[acyl-carrier-protein] dehydratase: fabZ.
UDP-N-acetylmuramoyl-L-alanine <=> UDP-N-acetylmuramoyl-L-alanyl-D-glutamate. ATP + UDP-N-acetylmuramoyl-L-alanine + D-Glutamate <=> ADP + Orthophosphate + UDP-N-acetylmuramoyl-L-alanyl-D-glutamate (R02783, EC 6.3.2.9). Catalysed by UDP-N-acetylmuramoylalanine--D-glutamate ligase: JEM45_03970.
UDP-N-acetylmuramoyl-L-alanyl-D-glutamate <=> UDP-N-acetylmuramoyl-L-alanyl-gamma-D-glutamyl-L-lysine. ATP + UDP-N-acetylmuramoyl-L-alanyl-D-glutamate + L-Lysine <=> ADP + Orthophosphate + UDP-N-acetylmuramoyl-L-alanyl-gamma-D-glutamyl-L-lysine (R02786, EC 6.3.2.7). Catalysed by UDP-N-acetylmuramoyl-L-alanyl-D-glutamate-L-lysine ligase: JEM45_04525.
UDP-N-acetylmuramoyl-L-alanyl-gamma-D-glutamyl-L-lysine <=> UDPMurNAc(oyl-L-Ala-D-gamma-Glu-L-Lys-D-Ala-D-Ala). ATP + UDP-N-acetylmuramoyl-L-alanyl-gamma-D-glutamyl-L-lysine + D-Alanyl-D-alanine <=> ADP + Orthophosphate + UDPMurNAc(oyl-L-Ala-D-gamma-Glu-L-Lys-D-Ala-D-Ala) (R04573, EC 6.3.2.10). Catalysed by UDP-N-acetylmuramoyl-tripeptide--D-alanyl-D-alanine ligase: JEM45_09750.
UDPMurNAc(oyl-L-Ala-D-gamma-Glu-L-Lys-D-Ala-D-Ala) <=> MurAc(oyl-L-Ala-D-gamma-Glu-L-Lys-D-Ala-D-Ala)-diphospho-undecaprenol. UDPMurNAc(oyl-L-Ala-D-gamma-Glu-L-Lys-D-Ala-D-Ala) + di-trans,poly-cis-Undecaprenyl phosphate <=> UMP + MurAc(oyl-L-Ala-D-gamma-Glu-L-Lys-D-Ala-D-Ala)-diphospho-undecaprenol (R05629, EC 2.7.8.13). Catalysed by phospho-N-acetylmuramoyl-pentapeptide-transferase: JEM45_03975.
MurAc(oyl-L-Ala-D-gamma-Glu-L-Lys-D-Ala-D-Ala)-diphospho-undecaprenol <=> Undecaprenyl-diphospho-N-acetylmuramoyl-(N-acetylglucosamine)-L-alanyl-gamma-D-glutamyl-L-lysyl-D-alanyl-D-alanine. MurAc(oyl-L-Ala-D-gamma-Glu-L-Lys-D-Ala-D-Ala)-diphospho-undecaprenol + UDP-N-acetyl-alpha-D-glucosamine <=> Undecaprenyl-diphospho-N-acetylmuramoyl-(N-acetylglucosamine)-L-alanyl-gamma-D-glutamyl-L-lysyl-D-alanyl-D-alanine + UDP (R05662, EC 2.4.1.227). Catalysed by UDP-N-acetylglucosamine--N-acetylmuramyl-(pentapeptide) pyrophosphoryl-undecaprenol N-acetylglucosamine transferase: JEM45_01740.
Undecaprenyl-diphospho-N-acetylmuramoyl-(N-acetylglucosamine)-L-alanyl-gamma-D-glutamyl-L-lysyl-D-alanyl-D-alanine <=> Undecaprenyl-diphospho-N-acetylmuramoyl-(N-acetylglucosamine)-L-alanyl-D-isoglutaminyl-L-lysyl-D-alanyl-D-alanine. ATP + Undecaprenyl-diphospho-N-acetylmuramoyl-(N-acetylglucosamine)-L-alanyl-gamma-D-glutamyl-L-lysyl-D-alanyl-D-alanine + Ammonia <=> ADP + Orthophosphate + Undecaprenyl-diphospho-N-acetylmuramoyl-(N-acetylglucosamine)-L-alanyl-D-isoglutaminyl-L-lysyl-D-alanyl-D-alanine (R05030, EC 6.3.5.13). Catalysed by lipid II isoglutaminyl synthase (glutamine-hydrolysing): JEM45_08670.
Undecaprenyl-diphospho-N-acetylmuramoyl-(N-acetylglucosamine)-L-alanyl-D-isoglutaminyl-L-lysyl-D-alanyl-D-alanine <=> Undecaprenyl-diphospho-N-acetylmuramoyl-(N-acetylglucosamine)-L-alanyl-D-isoglutaminyl-L-lysyl-(glycyl)-D-alanyl-D-alanine. Glycyl-tRNA(Gly) + Undecaprenyl-diphospho-N-acetylmuramoyl-(N-acetylglucosamine)-L-alanyl-D-isoglutaminyl-L-lysyl-D-alanyl-D-alanine <=> tRNA(Gly) + Undecaprenyl-diphospho-N-acetylmuramoyl-(N-acetylglucosamine)-L-alanyl-D-isoglutaminyl-L-lysyl-(glycyl)-D-alanyl-D-alanine (R08776, EC 2.3.2.16). Catalysed by peptidoglycan pentaglycine glycine transferase (the first glycine): JEM45_06455.
Undecaprenyl-diphospho-N-acetylmuramoyl-(N-acetylglucosamine)-L-alanyl-D-isoglutaminyl-L-lysyl-(glycyl)-D-alanyl-D-alanine <=> Undecaprenyl-diphospho-N-acetylmuramoyl-(N-acetylglucosamine)-L-alanyl-D-isoglutaminyl-L-lysyl-(glycyl)3-D-alanyl-D-alanine. 2 Glycyl-tRNA(Gly) + Undecaprenyl-diphospho-N-acetylmuramoyl-(N-acetylglucosamine)-L-alanyl-D-isoglutaminyl-L-lysyl-(glycyl)-D-alanyl-D-alanine <=> 2 tRNA(Gly) + Undecaprenyl-diphospho-N-acetylmuramoyl-(N-acetylglucosamine)-L-alanyl-D-isoglutaminyl-L-lysyl-(glycyl)3-D-alanyl-D-alanine (R08777, EC 2.3.2.17). Catalysed by peptidoglycan pentaglycine glycine transferase (the second and third glycine): JEM45_01585.
Undecaprenyl-diphospho-N-acetylmuramoyl-(N-acetylglucosamine)-L-alanyl-D-isoglutaminyl-L-lysyl-(glycyl)3-D-alanyl-D-alanine <=> Undecaprenyl-diphospho-N-acetylmuramoyl-(N-acetylglucosamine)-L-alanyl-D-isoglutaminyl-L-lysyl-(glycyl)5-D-alanyl-D-alanine. 2 Glycyl-tRNA(Gly) + Undecaprenyl-diphospho-N-acetylmuramoyl-(N-acetylglucosamine)-L-alanyl-D-isoglutaminyl-L-lysyl-(glycyl)3-D-alanyl-D-alanine <=> 2 tRNA(Gly) + Undecaprenyl-diphospho-N-acetylmuramoyl-(N-acetylglucosamine)-L-alanyl-D-isoglutaminyl-L-lysyl-(glycyl)5-D-alanyl-D-alanine (R08778, EC 2.3.2.18). Catalysed by peptidoglycan pentaglycine glycine transferase (the fourth and fifth glycine): JEM45_01590.
Undecaprenyl-diphospho-N-acetylmuramoyl-(N-acetylglucosamine)-L-alanyl-gamma-D-glutamyl-L-lysyl-(L-alanyl)-D-alanyl-D-alanine <=> Undecaprenyl-diphospho-N-acetylmuramoyl-(N-acetylglucosamine)-L-alanyl-gamma-D-glutamyl-L-lysyl-(L-alanyl-L-alanyl)-D-alanyl-D-alanine. L-Alanyl-tRNA + Undecaprenyl-diphospho-N-acetylmuramoyl-(N-acetylglucosamine)-L-alanyl-gamma-D-glutamyl-L-lysyl-(L-alanyl)-D-alanyl-D-alanine <=> tRNA(Ala) + Undecaprenyl-diphospho-N-acetylmuramoyl-(N-acetylglucosamine)-L-alanyl-gamma-D-glutamyl-L-lysyl-(L-alanyl-L-alanyl)-D-alanyl-D-alanine (R08780, EC 2.3.2.-). Catalysed by alanine adding enzyme: JEM45_01595.
XTP <=> Xanthosine 5'-phosphate. XTP + H2O <=> Xanthosine 5'-phosphate + Diphosphate (R02720, EC 3.6.1.66). Catalysed by XTP/dITP diphosphohydrolase: JEM45_01240.
Pantetheine <=> Pantetheine 4'-phosphate. ATP + Pantetheine <=> ADP + Pantetheine 4'-phosphate (R02971, EC 2.7.1.33). Catalysed by type II pantothenate kinase: coaW.
UDP-N-acetylmuramoyl-L-alanine <=> UDP-N-acetylmuramate. ATP + UDP-N-acetylmuramate + L-Alanine <=> ADP + Orthophosphate + UDP-N-acetylmuramoyl-L-alanine (R03193, EC 6.3.2.8). Catalysed by UDP-N-acetylmuramate--alanine ligase: JEM45_00775.
O-Acetyl-L-homoserine <=> L-Cystathionine. O-Acetyl-L-homoserine + L-Cysteine <=> L-Cystathionine + Acetate (R03217, EC 2.5.1.48). Catalysed by cystathionine gamma-synthase: JEM45_06560, JEM45_07205.
4-Trimethylammoniobutanal <=> 4-Trimethylammoniobutanoate. 4-Trimethylammoniobutanal + NAD+ + H2O <=> 4-Trimethylammoniobutanoate + NADH + H+ (R03283, EC 1.2.1.3). Catalysed by aldehyde dehydrogenase (NAD+): JEM45_06610, JEM45_06815.
2',3'-Cyclic AMP <=> 3'-AMP. 2',3'-Cyclic AMP + H2O <=> 3'-AMP (R03537, EC 3.1.4.16). Catalysed by 2',3'-cyclic-nucleotide 2'-phosphodiesterase / 3'-nucleotidase: JEM45_10670; 2',3'-cyclic-nucleotide 2'-phosphodiesterase: JEM45_03470.
3'-AMP <=> Adenosine. 3'-AMP + H2O <=> Adenosine + Orthophosphate (R01562, EC 3.1.3.6). Catalysed by 2',3'-cyclic-nucleotide 2'-phosphodiesterase / 3'-nucleotidase: JEM45_10670.
2',3'-Cyclic UMP <=> 3'-UMP. 2',3'-Cyclic UMP + H2O <=> 3'-UMP (R03538, EC 3.1.4.16). Catalysed by 2',3'-cyclic-nucleotide 2'-phosphodiesterase / 3'-nucleotidase: JEM45_10670; 2',3'-cyclic-nucleotide 2'-phosphodiesterase: JEM45_03470.
3'-UMP <=> Uridine. 3'-UMP + H2O <=> Uridine + Orthophosphate (R01877, EC 3.1.3.6). Catalysed by 2',3'-cyclic-nucleotide 2'-phosphodiesterase / 3'-nucleotidase: JEM45_10670.
Carbamate <=> Carbamoyl phosphate. ATP + Carbamate <=> ADP + Carbamoyl phosphate (R01395, EC 2.7.2.2). Catalysed by carbamate kinase: arcC.
D-Allose 6-phosphate <=> D-Allulose 6-phosphate (R09030, EC 5.3.1.6). Catalysed by ribose 5-phosphate isomerase B: rpiB.
L-Selenocysteine <=> L-Alanine + Hydrogen selenide. L-Selenocysteine + Reduced acceptor <=> Hydrogen selenide + L-Alanine + Acceptor (R03599, EC 4.4.1.16). Catalysed by cysteine desulfurase / selenocysteine lyase: JEM45_04945.
Glutaminyl-tRNA <=> L-Glutamyl-tRNA(Gln). Glutaminyl-tRNA + L-Glutamate + Orthophosphate + ADP <=> L-Glutamyl-tRNA(Gln) + L-Glutamine + ATP + H2O (R03905, EC 6.3.5.7). Catalysed by aspartyl-tRNA(Asn)/glutamyl-tRNA(Gln) amidotransferase subunit A: gatA (JEM45_10645); aspartyl-tRNA(Asn)/glutamyl-tRNA(Gln) amidotransferase subunit B: gatB (JEM45_10650); aspartyl-tRNA(Asn)/glutamyl-tRNA(Gln) amidotransferase subunit C: gatC (JEM45_10640).
L-Glutamyl-tRNA(Gln) <=> L-Glutamate. ATP + L-Glutamate + tRNA(Gln) <=> AMP + Diphosphate + L-Glutamyl-tRNA(Gln) (R03651, EC 6.1.1.24). Catalysed by nondiscriminating glutamyl-tRNA synthetase: JEM45_08725.
2',3'-Cyclic CMP <=> 3'-CMP. 2',3'-Cyclic CMP + H2O <=> 3'-CMP (R03929, EC 3.1.4.16). Catalysed by 2',3'-cyclic-nucleotide 2'-phosphodiesterase / 3'-nucleotidase: JEM45_10670; 2',3'-cyclic-nucleotide 2'-phosphodiesterase: JEM45_03470.
3'-CMP <=> Cytidine. 3'-CMP + H2O <=> Cytidine + Orthophosphate (R02370, EC 3.1.3.6). Catalysed by 2',3'-cyclic-nucleotide 2'-phosphodiesterase / 3'-nucleotidase: JEM45_10670.
5-Hydroxyindoleacetaldehyde <=> 5-Hydroxyindoleacetate. 5-Hydroxyindoleacetaldehyde + NAD+ + H2O <=> 5-Hydroxyindoleacetate + H+ + NADH (R04903, EC 1.2.1.3). Catalysed by aldehyde dehydrogenase (NAD+): JEM45_06610, JEM45_06815.
L-Selenocysteine <=> L-Selenocystathionine. O-Phosphorylhomoserine + L-Selenocysteine <=> L-Selenocystathionine + Orthophosphate (R04944, EC 2.5.1.48). Catalysed by cystathionine gamma-synthase: JEM45_06560, JEM45_07205.
L-Selenomethionine <=> Selenomethionyl-tRNA(Met). ATP + L-Selenomethionine + tRNA(Met) <=> AMP + Diphosphate + Selenomethionyl-tRNA(Met) (R04773, EC 6.1.1.10). Catalysed by methionyl-tRNA synthetase: metG (JEM45_08495).
L-Selenocysteine <=> L-Selenocystathionine. O-Succinyl-L-homoserine + L-Selenocysteine <=> L-Selenocystathionine + Succinate (R04946, EC 2.5.1.48). Catalysed by cystathionine gamma-synthase: JEM45_06560, JEM45_07205.
2',3'-Cyclic GMP <=> Guanosine 3'-phosphate. 2',3'-Cyclic GMP + H2O <=> Guanosine 3'-phosphate (R05135, EC 3.1.4.16). Catalysed by 2',3'-cyclic-nucleotide 2'-phosphodiesterase / 3'-nucleotidase: JEM45_10670; 2',3'-cyclic-nucleotide 2'-phosphodiesterase: JEM45_03470.
Guanosine 3'-phosphate <=> Guanosine. Guanosine 3'-phosphate + H2O <=> Guanosine + Orthophosphate (R02148, EC 3.1.3.6). Catalysed by 2',3'-cyclic-nucleotide 2'-phosphodiesterase / 3'-nucleotidase: JEM45_10670.
trans-3-Chloroacrylic acid <=> trans-3-Chloroallyl aldehyde. trans-3-Chloroallyl aldehyde + H2O <=> trans-3-Chloroacrylic acid + 2 H+ (R05237, EC 1.2.1.3). Catalysed by aldehyde dehydrogenase (NAD+): JEM45_06610, JEM45_06815.
cis-3-Chloroacrylic acid <=> cis-3-Chloroallyl aldehyde. cis-3-Chloroallyl aldehyde + H2O <=> cis-3-Chloroacrylic acid + 2 H+ (R05238, EC 1.2.1.3). Catalysed by aldehyde dehydrogenase (NAD+): JEM45_06610, JEM45_06815.
Chloroacetic acid <=> Chloroacetaldehyde. Chloroacetaldehyde + NAD+ + H2O <=> Chloroacetic acid + NADH + H+ (R05286, EC 1.2.1.3). Catalysed by aldehyde dehydrogenase (NAD+): JEM45_06610, JEM45_06815.
Chloroacetic acid <=> Glycolate. Chloroacetic acid + H2O <=> Glycolate + Hydrochloric acid (R05287, EC 3.8.1.2). Catalysed by 2-haloacid dehalogenase: JEM45_06210.
4-Chlorocatechol <=> 5-Chloro-2-hydroxymuconic semialdehyde. 4-Chlorocatechol + Oxygen <=> 5-Chloro-2-hydroxymuconic semialdehyde (R05406, EC 1.13.11.2). Catalysed by catechol 2,3-dioxygenase: JEM45_00455.
(R,R)-Tartaric acid <=> 2-Hydroxy-3-oxosuccinate. (R,R)-Tartaric acid + NAD+ <=> 2-Hydroxy-3-oxosuccinate + NADH + H+ (R06180, EC 1.1.1.93). Catalysed by tartrate dehydrogenase/decarboxylase / D-malate dehydrogenase: JEM45_09980.
(R)-Lipoate <=> Lipoyl-AMP. ATP + (R)-Lipoate <=> Diphosphate + Lipoyl-AMP (R07770, EC 6.3.1.20). Catalysed by lipoate---protein ligase: JEM45_00415, JEM45_10820.
(S)-2-Aminobutanoate <=> 2-Oxobutanoate. (S)-2-Aminobutanoate + 2-Oxoglutarate <=> 2-Oxobutanoate + L-Glutamate (R10991, EC 2.6.1.42). Catalysed by branched-chain amino acid aminotransferase: JEM45_09395.
(R)-Lipoate <=> Enzyme N6-(lipoyl)lysine. ATP + (R)-Lipoate + [Lipoyl-carrier protein]-L-lysine <=> Protein N6-(lipoyl)lysine + AMP + Diphosphate (R11143, EC 6.3.1.20). Catalysed by lipoate---protein ligase: JEM45_00415, JEM45_10820.
Acyl-[acyl-carrier protein] <=> Acyl phosphate. Acyl-[acyl-carrier protein] + Orthophosphate <=> Acyl phosphate + Acyl-carrier protein (R12240, EC 2.3.1.274). Catalysed by phosphate acyltransferase: plsX (JEM45_03750), plsX (JEM45_07235).
(R)-Lipoate <=> Lipoylprotein. ATP + (R)-Lipoate + Glycine cleavage system H <=> Lipoylprotein + AMP + Diphosphate (R12433, EC 6.3.1.20). Catalysed by lipoate---protein ligase: JEM45_00415, JEM45_10820.
Dihydrolipoate <=> Dihydrolipoyl-AMP. ATP + Dihydrolipoate <=> Dihydrolipoyl-AMP + Diphosphate (R12434). Catalysed by lipoate---protein ligase: JEM45_00415, JEM45_10820.
Acyl-[acyl-carrier protein] + Malonyl-[acyl-carrier protein] <=> 3-Oxoacyl-[acyl-carrier protein] + CO2 + Acyl-carrier protein (R02768, EC 2.3.1.179). Catalysed by 3-oxoacyl-[acyl-carrier-protein] synthase II: fabF.

[Other genes on the map]
atpB (JEM45_09630): F0F1 ATP synthase subunit [K02108]
atpE (JEM45_09635): F0F1 ATP synthase subunit [K02110]
JEM45_09650: F0F1 ATP synthase subunit alpha [K02111; EC 7.1.2.2, 7.2.2.1]
atpD (JEM45_09660): F0F1 ATP synthase subunit beta [K02112; EC 7.1.2.2, 7.2.2.1]
JEM45_09645: F0F1 ATP synthase subunit delta [K02113]
JEM45_09665: F0F1 ATP synthase subunit epsilon [K02114]
JEM45_09655: F0F1 ATP synthase subunit gamma [K02115]
JEM45_02735: b(o/a)3-type cytochrome-c oxidase subunit 1 [K02274; EC 7.1.1.9]
JEM45_04080: cytochrome ubiquinol oxidase subunit I [K02274; EC 7.1.1.9]
JEM45_02730: cytochrome c oxidase subunit II [K02275; EC 7.1.1.9]
coxB (JEM45_04085): cytochrome c oxidase subunit II [K02275; EC 7.1.1.9]
JEM45_04075: cytochrome (ubi)quinol oxidase subunit III [K02276; EC 7.1.1.9]
nagB (JEM45_10475): glucosamine-6-phosphate deaminase [K02564; EC 3.5.99.6]
JEM45_00830: penicillin-binding protein [K03693]
JEM45_04855: NAD(P)/FAD-dependent oxidoreductase [K03885; EC 1.6.5.9]
JEM45_01910: ubiquinol-cytochrome c reductase iron-sulfur subunit [K03886; EC 7.1.1.8]
JEM45_01905: cytochrome b6 [K03887; EC 7.1.1.8]
JEM45_01900: c-type cytochrome [K03888; EC 7.1.1.8]
JEM45_01845: penicillin-binding protein [K05366; EC 2.4.99.28, 3.4.16.4]
JEM45_10615: M15 family metallopeptidase [K07260; EC 3.4.17.14]
JEM45_02840: aminotransferase class I/II-fold pyridoxal phosphate-dependent enzyme [K08969; EC 2.6.1.117]
JEM45_03980: PASTA domain-containing protein [K12552; EC 3.4.-.-]
JEM45_02350: penicillin-binding protein 2 [K12553; EC 3.4.-.-]

[Modules complete in this genome]
Valine/isoleucine biosynthesis, pyruvate => valine / 2-oxobutanoate => isoleucine (M00019)
Cysteine biosynthesis, serine => cysteine (M00021)
Shikimate pathway, phosphoenolpyruvate + erythrose-4P => chorismate (M00022)
Riboflavin biosynthesis, plants and bacteria, GTP => riboflavin/FMN/FAD (M00125)
De novo purine biosynthesis, PRPP + glutamine => IMP (M00048)
Adenine ribonucleotide biosynthesis, IMP => ADP,ATP (M00049)
Guanine ribonucleotide biosynthesis, IMP => GDP,GTP (M00050)
Pyrimidine ribonucleotide biosynthesis, UMP => UDP/UTP,CDP/CTP (M00052)
Deoxyribonucleotide biosynthesis, ADP/GDP/CDP/UDP => dATP/dGTP/dCTP/dUTP (M00053)
C1-unit interconversion, prokaryotes (M00140)
Histidine degradation, histidine => N-formiminoglutamate => glutamate (M00045)
Citrate cycle, first carbon oxidation, oxaloacetate => 2-oxoglutarate (M00010)
Citrate cycle, second carbon oxidation, 2-oxoglutarate => oxaloacetate (M00011)
Glycolysis, core module involving three-carbon compounds (M00002)
Gluconeogenesis, oxaloacetate => fructose-6P (M00003)
PRPP biosynthesis, ribose-5P => PRPP (M00005)
Pentose phosphate pathway, non-oxidative phase, fructose-6P => ribose-5P (M00007)
Citrate cycle (TCA cycle, Krebs cycle) (M00009)
Threonine biosynthesis, aspartate => homoserine => threonine (M00018)
Coenzyme A biosynthesis, pantothenate => CoA (M00120)
Cytochrome bc1 complex respiratory unit (M00151)
Cytochrome c oxidase, prokaryotes (M00155)
Glycine cleavage system (M00621)
Cytochrome aa3-600 menaquinol oxidase (M00416)
Isoleucine biosynthesis, threonine => 2-oxobutanoate => isoleucine (M00570)
F-type ATPase, prokaryotes and chloroplasts (M00157)
Phosphate acetyltransferase-acetate kinase pathway, acetyl-CoA => acetate (M00579)
Leucine biosynthesis, 2-oxoisovalerate => 2-oxoisocaproate (M00432)
Fatty acid biosynthesis, initiation (M00082)
Fatty acid biosynthesis, elongation (M00083)
Pyruvate oxidation, pyruvate => acetyl-CoA (M00307)
Arginine biosynthesis, ornithine => arginine (M00844)
Molybdenum cofactor biosynthesis, GTP => molybdenum cofactor (M00880)
Proline metabolism (M00972)
Heme biosynthesis, bacteria, glutamyl-tRNA => coproporphyrin III => heme (M00926)
UDP-GlcNAc biosynthesis, prokaryotes, Fru-6P => UDP-GlcNAc (M00909)
Thiamine salvage pathway, HMP/HET => TMP (M00899)
UDP-MurNAc biosynthesis, Fru-6P => UDP-MurNAc (M00995)
UDP-ManNAcA biosynthesis, UDP-GlcNAc => UDP-ManNAcA (M01014)

[Related pathways]
Glycolysis / Gluconeogenesis; Citrate cycle (TCA cycle); Pentose phosphate pathway; Fructose and mannose metabolism; Galactose metabolism; Fatty acid biosynthesis; Mycolic acid biosynthesis; Ubiquinone and other terpenoid-quinone biosynthesis; Oxidative phosphorylation; Arginine biosynthesis; Purine metabolism; Pyrimidine metabolism; Alanine, aspartate and glutamate metabolism; Glycine, serine and threonine metabolism; Monobactam biosynthesis; Cysteine and methionine metabolism; Valine, leucine and isoleucine degradation; Valine, leucine and isoleucine biosynthesis; Lysine biosynthesis; Lysine degradation; Arginine and proline metabolism; Histidine metabolism; Tyrosine metabolism; Phenylalanine metabolism; Chlorocyclohexane and chlorobenzene degradation; Benzoate degradation; Tryptophan metabolism; Phenylalanine, tyrosine and tryptophan biosynthesis; Novobiocin biosynthesis; beta-Alanine metabolism; Taurine and hypotaurine metabolism; Phosphonate and phosphinate metabolism; Selenocompound metabolism; Cyanoamino acid metabolism; D-Amino acid metabolism; Glutathione metabolism; Starch and sucrose metabolism; Amino sugar and nucleotide sugar metabolism; O-Antigen nucleotide sugar biosynthesis; O-Antigen repeat unit biosynthesis; Exopolysaccharide biosynthesis; Peptidoglycan biosynthesis; Teichoic acid biosynthesis; Glycerolipid metabolism; Inositol phosphate metabolism; Glycerophospholipid metabolism; Pyruvate metabolism; Xylene degradation; Chloroalkane and chloroalkene degradation; Glyoxylate and dicarboxylate metabolism; Propanoate metabolism; Styrene degradation; Butanoate metabolism; C5-Branched dibasic acid metabolism; One carbon pool by folate; Methane metabolism; Carbon fixation by Calvin cycle; Other carbon fixation pathways; Thiamine metabolism; Riboflavin metabolism; Vitamin B6 metabolism; Nicotinate and nicotinamide metabolism; Pantothenate and CoA biosynthesis; Biotin metabolism; Lipoic acid metabolism; Folate biosynthesis; Porphyrin metabolism; Terpenoid backbone biosynthesis; Nitrogen metabolism; Sulfur metabolism; Biosynthesis of various plant secondary metabolites
